# Biosynthesis of amino acids - Magallana angulata (Portugese oyster)
KEGG pathway canu01230
Organism: Magallana angulata (Portugese oyster) (Eukaryotes > Animals > other Protostomes > Mollusks)
Projected from a reference pathway through KEGG orthologs, so not all of it need apply to this organism.
Class: Pathway map

This map presents a modular architecture of the biosynthesis pathways of twenty amino acids, which may be viewed as consisting of the core part and its extensions. The core part is the KEGG module for conversion of three-carbon compounds from glyceraldehyde-3P to pyruvate, together with the pathways around serine and glycine. This KEGG module is the most conserved one in the KEGG MODULE database and is found in almost all the completely sequenced genomes. The extensions are the pathways containing the reaction modules RM001, RM033, RM032, and RM002 for biosynthesis of branched-chain amino acids (left) and basic amino acids (bottom), and the pathways for biosynthesis of histidine and aromatic amino acids (top right). It is interesting to note that the so-called essential amino acids that cannot be synthesized in human and other organisms generally appear in these extensions. Furthermore, the bottom extension of basic amino acids appears to be most divergent containing multiple pathways for lysine biosynthesis and multiple gene sets for arginine biosynthesis.

## Glycolysis, core module involving three-carbon compounds (module M00002, complete in this genome)
1. Glycerone phosphate <=> D-Glyceraldehyde 3-phosphate. D-Glyceraldehyde 3-phosphate <=> Glycerone phosphate (R01015, EC 5.3.1.1). Catalysed by triosephosphate isomerase (TIM): 128188075.
2. D-Glyceraldehyde 3-phosphate <=> 3-Phospho-D-glyceroyl phosphate. D-Glyceraldehyde 3-phosphate + Orthophosphate + NAD+ <=> 3-Phospho-D-glyceroyl phosphate + NADH + H+ (R01061, EC 1.2.1.12). Catalysed by glyceraldehyde 3-phosphate dehydrogenase (phosphorylating): 128162384.
3. 3-Phospho-D-glyceroyl phosphate <=> 3-Phospho-D-glycerate. ATP + 3-Phospho-D-glycerate <=> ADP + 3-Phospho-D-glyceroyl phosphate (R01512, EC 2.7.2.3). Catalysed by phosphoglycerate kinase: 128156802.
4. 3-Phospho-D-glycerate <=> 2-Phospho-D-glycerate. 2-Phospho-D-glycerate <=> 3-Phospho-D-glycerate (R01518, EC 5.4.2.11). Catalysed by 2,3-bisphosphoglycerate-dependent phosphoglycerate mutase: 128180855.
5. 2-Phospho-D-glycerate <=> Phosphoenolpyruvate. 2-Phospho-D-glycerate <=> Phosphoenolpyruvate + H2O (R00658, EC 4.2.1.11). Catalysed by enolase 4: 128180723.
6. Phosphoenolpyruvate => Pyruvate. ATP + Pyruvate <=> ADP + Phosphoenolpyruvate (R00200, EC 2.7.1.40). Catalysed by pyruvate kinase: 128173424, 128180726.

## Pentose phosphate pathway, non-oxidative phase, fructose-6P => ribose-5P (module M00007, complete in this genome)
1. D-Fructose 6-phosphate + D-Glyceraldehyde 3-phosphate <=> D-Erythrose 4-phosphate + D-Xylulose 5-phosphate (R01067, EC 2.2.1.1). Catalysed by transketolase: 128159552.
2. D-Erythrose 4-phosphate + D-Fructose 6-phosphate <=> Sedoheptulose 7-phosphate + D-Glyceraldehyde 3-phosphate. Sedoheptulose 7-phosphate + D-Glyceraldehyde 3-phosphate <=> D-Erythrose 4-phosphate + D-Fructose 6-phosphate (R08575, EC 2.2.1.2). Catalysed by transaldolase: 128184524.
3. Sedoheptulose 7-phosphate + D-Glyceraldehyde 3-phosphate <=> D-Ribose 5-phosphate + D-Xylulose 5-phosphate (R01641, EC 2.2.1.1). Catalysed by transketolase: 128159552.
4. D-Xylulose 5-phosphate <=> D-Ribulose 5-phosphate. D-Ribulose 5-phosphate <=> D-Xylulose 5-phosphate (R01529, EC 5.1.3.1). Catalysed by ribulose-phosphate 3-epimerase: 128185020.
5. D-Ribulose 5-phosphate <=> D-Ribose 5-phosphate. D-Ribose 5-phosphate <=> D-Ribulose 5-phosphate (R01056, EC 5.3.1.6). Catalysed by ribose 5-phosphate isomerase A: 128191212.

## Citrate cycle, first carbon oxidation, oxaloacetate => 2-oxoglutarate (module M00010, complete in this genome)
1. Oxaloacetate + Acetyl-CoA => Citrate. Citrate + CoA <=> Acetyl-CoA + H2O + Oxaloacetate (R00351, EC 2.3.3.1). Catalysed by citrate synthase: 128163618.
2. Citrate => Isocitrate. Citrate <=> cis-Aconitate + H2O (R01325, EC 4.2.1.3). Catalysed by aconitate hydratase: 128164693, 128172970. Then: Isocitrate <=> cis-Aconitate + H2O (R01900, EC 4.2.1.3). Catalysed by aconitate hydratase: 128164693, 128172970. Alternatively: Citrate <=> Isocitrate (R01324, EC 4.2.1.3). Catalysed by aconitate hydratase: 128164693, 128172970.
3. Isocitrate => 2-Oxoglutarate. Isocitrate + NADP+ <=> Oxalosuccinate + NADPH + H+ (R01899, EC 1.1.1.42). Catalysed by isocitrate dehydrogenase: 128156919, 128165371. Then: Oxalosuccinate <=> 2-Oxoglutarate + CO2 (R00268, EC 1.1.1.42). Catalysed by isocitrate dehydrogenase: 128156919, 128165371. Alternatively: Isocitrate + NADP+ <=> 2-Oxoglutarate + CO2 + NADPH + H+ (R00267, EC 1.1.1.42). Catalysed by isocitrate dehydrogenase: 128156919, 128165371. Alternatively: Isocitrate + NAD+ <=> 2-Oxoglutarate + CO2 + NADH + H+ (R00709, EC 1.1.1.41). Catalysed by isocitrate dehydrogenase (NAD+): 128158688, 128178466, 128191149.

## Serine biosynthesis, glycerate-3P => serine (module M00020, complete in this genome)
1. 3-Phospho-D-glycerate <=> 3-Phosphonooxypyruvate. 3-Phospho-D-glycerate + NAD+ <=> 3-Phosphonooxypyruvate + NADH + H+ (R01513, EC 1.1.1.95). Catalysed by D-3-phosphoglycerate dehydrogenase / 2-oxoglutarate reductase: 128164276.
2. 3-Phosphonooxypyruvate <=> O-Phospho-L-serine. O-Phospho-L-serine + 2-Oxoglutarate <=> 3-Phosphonooxypyruvate + L-Glutamate (R04173, EC 2.6.1.52). Catalysed by phosphoserine aminotransferase: 128172166.
3. O-Phospho-L-serine => L-Serine. O-Phospho-L-serine + H2O <=> L-Serine + Orthophosphate (R00582, EC 3.1.3.3). Catalysed by phosphoserine phosphatase: 128159643.

## Proline biosynthesis, glutamate => proline (module M00015, complete in this genome)
1. L-Glutamate => L-Glutamyl 5-phosphate. ATP + L-Glutamate <=> ADP + L-Glutamyl 5-phosphate (R00239, EC 2.7.2.11). Catalysed by delta-1-pyrroline-5-carboxylate synthetase: 128180654.
2. L-Glutamyl 5-phosphate => L-Glutamate 5-semialdehyde. L-Glutamate 5-semialdehyde + Orthophosphate + NADP+ <=> L-Glutamyl 5-phosphate + NADPH + H+ (R03313, EC 1.2.1.41). Catalysed by delta-1-pyrroline-5-carboxylate synthetase: 128180654.
3. L-Glutamate 5-semialdehyde => (S)-1-Pyrroline-5-carboxylate. L-Glutamate 5-semialdehyde <=> (S)-1-Pyrroline-5-carboxylate + H2O (R03314). Non-enzymatic.
4. (S)-1-Pyrroline-5-carboxylate => L-Proline. L-Proline + NADP+ <=> (S)-1-Pyrroline-5-carboxylate + NADPH + H+ (R01251, EC 1.5.1.2). Catalysed by pyrroline-5-carboxylate reductase: 128180102, 128185303.

## Cysteine biosynthesis, homocysteine + serine => cysteine (module M00338, complete in this genome)
1. L-Serine + L-Homocysteine => L-Cystathionine. L-Serine + L-Homocysteine <=> L-Cystathionine + H2O (R01290, EC 4.2.1.22). Catalysed by cystathionine beta-synthase: 128192466.
2. L-Cystathionine => L-Cysteine. L-Cystathionine + H2O <=> L-Cysteine + Ammonia + 2-Oxobutanoate (R01001, EC 4.4.1.1). Catalysed by cystathionine gamma-lyase: 128167913.

## Urea cycle (module M00029, partly present)
1. Ammonia => Carbamoyl phosphate. Reaction R00149. No gene is listed for this step.
2. Carbamoyl phosphate + L-Ornithine => L-Citrulline. Reaction R01398. No gene is listed for this step.
3. L-Citrulline + L-Aspartate => N-(L-Arginino)succinate. ATP + L-Citrulline + L-Aspartate <=> AMP + Diphosphate + N-(L-Arginino)succinate (R01954, EC 6.3.4.5). Catalysed by argininosuccinate synthase: 128155257.
4. N-(L-Arginino)succinate => L-Arginine + Fumarate. N-(L-Arginino)succinate <=> Fumarate + L-Arginine (R01086, EC 4.3.2.1). Catalysed by argininosuccinate lyase: 128186834.
5. L-Arginine => L-Ornithine + Urea. L-Arginine + H2O <=> L-Ornithine + Urea (R00551, EC 3.5.3.1). Catalysed by arginase: 128178196.

## Further reactions
- meso-2,6-Diaminoheptanedioate => L-Lysine. meso-2,6-Diaminoheptanedioate <=> L-Lysine + CO2 (R00451, EC 4.1.1.20). Catalysed by diaminopimelate decarboxylase: 128175852.
- L-Homocysteine => L-Methionine. 5-Methyltetrahydrofolate + L-Homocysteine <=> Tetrahydrofolate + L-Methionine (R00946, EC 2.1.1.13). Catalysed by 5-methyltetrahydrofolate--homocysteine methyltransferase: 128175462.
- L-Threonine => 2-Oxobutanoate. L-Threonine <=> 2-Oxobutanoate + Ammonia (R00996, EC 4.3.1.19). Catalysed by threonine dehydratase: 128164603; L-serine/L-threonine ammonia-lyase: 128189877, 128189878.
- L-Methionine => S-Adenosyl-L-methionine. Orthophosphate + Diphosphate + S-Adenosyl-L-methionine <=> ATP + L-Methionine + H2O (R00177, EC 2.5.1.6). Catalysed by S-adenosylmethionine synthetase: 128156758, 128162544, 128162545, 128165729.
- N-Acetylornithine => L-Ornithine. N-Acetylornithine + H2O <=> Acetate + L-Ornithine (R00669, EC 3.5.1.14). Catalysed by aminoacylase: 128159489, 128159490, 128159517.
- D-Fructose 6-phosphate <=> D-Fructose 1,6-bisphosphate. ATP + D-Fructose 6-phosphate <=> ADP + D-Fructose 1,6-bisphosphate (R00756, EC 2.7.1.11). Catalysed by 6-phosphofructokinase 1: 128163475.
- D-Fructose 1,6-bisphosphate <=> D-Glyceraldehyde 3-phosphate. D-Fructose 1,6-bisphosphate <=> Glycerone phosphate + D-Glyceraldehyde 3-phosphate (R01068, EC 4.1.2.13). Catalysed by fructose-bisphosphate aldolase, class I: 128188148, 128190362.
- Phenylpyruvate => L-Phenylalanine. L-Phenylalanine + 2-Oxoglutarate <=> Phenylpyruvate + L-Glutamate (R00694, EC 2.6.1.1). Catalysed by aspartate aminotransferase, cytoplasmic: 128180445; aspartate aminotransferase, mitochondrial: 128190599.
- 3-(4-Hydroxyphenyl)pyruvate => L-Tyrosine. L-Tyrosine + 2-Oxoglutarate <=> 3-(4-Hydroxyphenyl)pyruvate + L-Glutamate (R00734, EC 2.6.1.1). Catalysed by aspartate aminotransferase, cytoplasmic: 128180445; aspartate aminotransferase, mitochondrial: 128190599.
- O-Acetyl-L-serine + Hydrogen sulfide => L-Cysteine. O-Acetyl-L-serine + Hydrogen sulfide <=> L-Cysteine + Acetate (R00897, EC 2.5.1.47). Catalysed by cysteine synthase: 128177113.
- D-Ribose 5-phosphate => 5-Phospho-alpha-D-ribose 1-diphosphate. ATP + D-Ribose 5-phosphate <=> AMP + 5-Phospho-alpha-D-ribose 1-diphosphate (R01049, EC 2.7.6.1). Catalysed by ribose-phosphate pyrophosphokinase: 128156007.
- Pyruvate => Oxaloacetate. ATP + Pyruvate + HCO3- <=> ADP + Orthophosphate + Oxaloacetate (R00344, EC 6.4.1.1). Catalysed by pyruvate carboxylase: 128175172.
- L-Aspartate <=> Oxaloacetate. L-Aspartate + 2-Oxoglutarate <=> Oxaloacetate + L-Glutamate (R00355, EC 2.6.1.1). Catalysed by aspartate aminotransferase, cytoplasmic: 128180445; aspartate aminotransferase, mitochondrial: 128190599.
- L-Aspartate => L-Asparagine. ATP + L-Aspartate + L-Glutamine + H2O <=> AMP + Diphosphate + L-Asparagine + L-Glutamate (R00578, EC 6.3.5.4). Catalysed by asparagine synthase (glutamine-hydrolysing): 128163031.
- L-Glutamate => L-Glutamine. ATP + L-Glutamate + Ammonia <=> ADP + Orthophosphate + L-Glutamine (R00253, EC 6.3.1.2). Catalysed by glutamine synthetase: 128156399, 128157506, 128185891, 128185892, 128189457.
- L-Threonine <=> Glycine. L-Threonine <=> Glycine + Acetaldehyde (R00751, EC 4.1.2.48). Catalysed by threonine aldolase: 128165308.
- Glycine <=> L-Serine. 5,10-Methylenetetrahydrofolate + Glycine + H2O <=> Tetrahydrofolate + L-Serine (R00945, EC 2.1.2.1). Catalysed by glycine hydroxymethyltransferase: 128166375, 128182347.
- L-Serine => Pyruvate. L-Serine <=> Pyruvate + Ammonia (R00220, EC 4.3.1.17, 4.3.1.19). Catalysed by threonine dehydratase: 128164603; L-serine/L-threonine ammonia-lyase: 128189877, 128189878.
- 2-Oxoglutarate <=> L-Glutamate. L-Alanine + 2-Oxoglutarate <=> Pyruvate + L-Glutamate (R00258, EC 2.6.1.2). Catalysed by alanine transaminase: 128160042, 128187842.
- (S)-1-Pyrroline-5-carboxylate => L-Proline. L-Proline + NAD+ <=> (S)-1-Pyrroline-5-carboxylate + NADH + H+ (R01248, EC 1.5.1.2). Catalysed by pyrroline-5-carboxylate reductase: 128180102, 128185303.
- O-Phospho-L-serine => L-Cysteine. O-Phospho-L-serine + Hydrogen sulfide <=> L-Cysteine + Orthophosphate (R07274, EC 2.5.1.47). Catalysed by cysteine synthase: 128177113.
- L-Phenylalanine => L-Tyrosine. Tetrahydrobiopterin + L-Phenylalanine + Oxygen <=> Dihydrobiopterin + L-Tyrosine + H2O (R01795, EC 1.14.16.1). Catalysed by phenylalanine-4-hydroxylase: 128169886, 128182878, 128184274, 128184658.

## Other genes on the map
- 128186176: uncharacterized protein LOC128186176 isoform X1 [K00264; EC 1.4.1.14]

## Modules complete in this genome
- Serine biosynthesis, glycerate-3P => serine (M00020)
- Cysteine biosynthesis, homocysteine + serine => cysteine (M00338)
- Citrate cycle, first carbon oxidation, oxaloacetate => 2-oxoglutarate (M00010)
- Glycolysis, core module involving three-carbon compounds (M00002)
- PRPP biosynthesis, ribose-5P => PRPP (M00005)
- Pentose phosphate pathway, non-oxidative phase, fructose-6P => ribose-5P (M00007)
- Proline biosynthesis, glutamate => proline (M00015)
